# Cardiolipin Biosynthesis CL(12:0/14:0/i-18:0/21:0) (SMP0190243)

Organism: Homo sapiens
Category: Metabolite Pathway / Metabolic

## Description
Cardiolipin (CL) is an important component of the inner mitochondrial membrane where it constitutes about 20% of the total lipid composition. It is essential for the optimal function of numerous enzymes that are involved in mitochondrial energy metabolism (Wikipedia). Cardiolipin biosynthesis occurs mainly in the mitochondria, but there also exists an alternative synthesis route for CDP-diacylglycerol that takes place in the endoplasmic reticulum. This second route may supplement this pathway. All membrane-localized enzymes are coloured dark green in the image. First, dihydroxyacetone phosphate (or glycerone phosphate) from glycolysis is used by the cytosolic enzyme glycerol-3-phosphate dehydrogenase [NAD(+)] to synthesize sn-glycerol 3-phosphate. Second, the mitochondrial outer membrane enzyme glycerol-3-phosphate acyltransferase esterifies an acyl-group to the sn-1 position of sn-glycerol 3-phosphate to form 1-acyl-sn-glycerol 3-phosphate (lysophosphatidic acid or LPA). Third, the enzyme 1-acyl-sn-glycerol-3-phosphate acyltransferase converts LPA into phosphatidic acid (PA or 1,2-diacyl-sn-glycerol 3-phosphate) by esterifying an acyl-group to the sn-2 position of the glycerol backbone. PA is then transferred to the inner mitochondrial membrane to continue cardiolipin synthesis. Fourth, magnesium-dependent phosphatidate cytidylyltransferase catalyzes the conversion of PA into CDP-diacylglycerol. Fifth, CDP-diacylglycerol--glycerol-3-phosphate 3-phosphatidyltransferase synthesizes phosphatidylglycerophosphate (PGP). Sixth, phosphatidylglycerophosphatase and protein-tyrosine phosphatase dephosphorylates PGP to form phosphatidylglycerol (PG). Last, cardiolipin synthase catalyzes the synthesis of cardiolipin by transferring a phosphatidyl group from a second CDP-diacylglycerol to PG. It requires a divalent metal cation cofactor.

## References
PMID 16678169, PMID 21173190, PMID 22409430, PMID 18238778, PMID 16460752, PMID 24549054, PMID 7772607, PMID 14702039, PMID 17974005